AGORA2 Helicobacter pylori Hp A 20: Galactose metabolism
Organism: Helicobacter pylori Hp A 20
4 reactions and 8 genes.
Reactions are grouped by the subsystem they have in other AGORA2 strains.

1. 2-dehydro-3-deoxy-6-phosphogalactonate aldolase, EC 4.1.2.21
   2-Dehydro-3-deoxy-D-galactonate 6-phosphate ⇌ Glyceraldehyde 3-phosphate + Pyruvate  (cytoplasm)
   Genes: WP_000850867.1 or AYS74_RS07920 or AYS74_RS04920
   MetaNetX MNXR55208

2. UTP-Glucose-1-Phosphate Uridylyltransferase, EC 2.7.7.9
   D-Glucose 1-phosphate + H+ + UTP ⇌ Diphosphate + UDPglucose  (cytoplasm)
   Genes: AYS74_RS04080 or WP_000591461.1
   MetaNetX MNXR69105

3. UDPglucose 4-Epimerase, EC 5.1.3.2
   UDPglucose ⇌ UDP-D-galactose(2-)  (cytoplasm)
   Genes: WP_001196164.1 or AYS74_RS02925
   KEGG R00291; MetaNetX MNXR105057

4. 1,4-Lactone hydroxyacylhydrolase
   1,4-Lactone + H2O ⇌ 4-Hydroxyacid + H+  (cytoplasm)
   Genes: WP_000174008.1